Tryptophan metabolism in Homo sapiens
Subsystem of Homo sapiens (matthiaskoenig/cy3sbml), a genome-scale metabolic model of Homo sapiens. It holds 14 reactions and 19 genes.
The model file names no subsystems; reactions are grouped by the subsystem or pathway that their identifiers have in BiGG, VMH, KEGG or MetaCyc, so a group may be only a fragment of its pathway.

1. L-Tryptophan,tetrahydrobiopterin:oxygen oxidoreductase (5-hydroxylating) (TRPHYDRO2)
   Tetrahydrobiopterin + O2 + L-Tryptophan → 5-Hydroxy-L-tryptophan + Tetrahydrobiopterin-4a-carbinolamine  (cytosol)
   Genes: TPH2 or TPH1

2. 5-Hydroxy-L-tryptophan decarboxy-lyase (5HLTDL), EC 4.1.1.28
   5-Hydroxy-L-tryptophan + H+ → CO2 + Serotonin  (cytosol)
   Genes: DDC

3. 5-Hydroxytryptamine:oxygen oxidoreductase(deaminating)(flavin-containing) (5HOXINOXDA), EC 1.4.3.21, 1.4.3.22, 1.4.3.4
   H2O + O2 + Serotonin → Ammonium + Hydrogen peroxide + 5-Hydroxyindoleacetaldehyde  (cytosol)
   Genes: MAOA or MAOB

4. 5-Hydroxyindoleacetaldehyde:NAD+ oxidoreductase (5HOXINDACTOX), EC 1.2.1.3
   H2O + NAD+ + 5-Hydroxyindoleacetaldehyde → 2 H+ + NADH + 5-Hydroxyindoleacetate  (cytosol)
   Genes: ALDH1A1 or ALDH3A2 or ALDH9A1

5. S-Adenosyl-L-methionine:N-acetylserotonin O-methyltransferase (ACSOMT), EC 2.1.1.4
   5-Hydroxyindoleacetate + S-Adenosyl-L-methionine → 5-Methoxyindoleacetate + H+ + S-Adenosyl-L-homocysteine  (cytosol)
   Genes: ASMT

6. Glutaryl-CoA dehydrogenase (mitochondria) (GLUTCOADHm), EC 1.3.8.6, 1.3.99.7
   FAD + H+ + Glutaryl-CoA → Crotonoyl-CoA + FADH2 + CO2  (mitochondria)
   Genes: GCDH

7. 3-Hydroxybutanoyl-CoA hydro-lyase, mitochondria (ECOAH1m), EC 4.2.1.150, 4.2.1.17, 4.2.1.55
   (S)-3-Hydroxybutanoyl-CoA ⇌ Crotonoyl-CoA + H2O  (mitochondria)
   Genes: AUH and HADHB and ECHS1 and HADHA

8. R acetyl CoA C - acetyltransferase-mitochondrial (ACACT1m), EC 2.3.1.9
   2 Acetyl-CoA ⇌ CoA + Acetoacetyl-CoA  (mitochondria)
   Genes: HADHA and HADHB and ACAT1

9. 3-Hydroxybutanoyl-CoA:NAD+ oxidoreductase, mitochondria (HACD1m), EC 1.1.1.35
   Acetoacetyl-CoA + NADH + H+ ⇌ NAD+ + (S)-3-Hydroxybutanoyl-CoA  (mitochondria)
   Genes: HSD17B10 and HADHB and HADH and HADHA

10. Acetyl-CoA C-acetyltransferase (ACACT1r_copy2), EC 2.3.1.9
   2 Acetyl-CoA ⇌ Acetoacetyl-CoA + CoA  (cytosol)
   Genes: ACAT2

11. 2-oxoadipate shuttle (cytosol/mitochondria) (2OXOADPTm)
   2-Oxoglutarate [mitochondria] + M 2 Oxoadipate - [cytosol] ⇌ M 2 Oxoadipate - [mitochondria] + 2-Oxoglutarate [cytosol]
   Genes: SLC25A21

12. L-Tryptophan decarboxy-lyase (LTDCL), EC 4.1.1.28
   H+ + L-Tryptophan → Tryptamine + CO2  (cytosol)
   Genes: DDC

13. Tryptamine:oxygen oxidoreductase(deaminating)(flavin-containing) (TRYPTAOX), EC 1.4.3.21, 1.4.3.22, 1.4.3.4
   Tryptamine + H2O + O2 → M Indole 3 acetaldehyde - + Ammonium + Hydrogen peroxide  (cytosol)
   Genes: MAOA or MAOB

14. Aldehyde dehydrogenase (indole-3-acetaldehyde, NAD) (ALDD20x), EC 1.2.1.3
   H2O + M Indole 3 acetaldehyde - + NAD+ → 2 H+ + NADH + M Indole 3 acetate -  (cytosol)
   Genes: ALDH3A2 or ALDH1A1 or ALDH9A1